# Biosynthesis of unsaturated fatty acids - Escherichia coli O157:H7 Xuzhou21 (EHEC)
KEGG pathway elx01040
Organism: Escherichia coli O157:H7 Xuzhou21 (EHEC) (Prokaryotes > Bacteria > Enterobacteria > Escherichia)
Genes are placed on KEGG's reference pathway by orthology. The organism may not use every step.
Class: Metabolism > Lipid metabolism

Reactions:
  Palmitoyl-CoA => Hexadecanoic acid. Palmitoyl-CoA + H2O <=> CoA + Hexadecanoic acid (R01274, EC 3.1.2.2, 3.1.2.20, 3.1.2.-). Catalysed by acyl-CoA thioesterase I: CDCO157_0543; acyl-CoA thioesterase II: CDCO157_0494; acyl-CoA thioesterase: CDCO157_1683.
